AGORA2 Staphylococcus aureus subsp aureus 21331: Pyruvate metabolism
Organism: Staphylococcus aureus subsp aureus 21331
22 reactions and 26 genes.

1. aldehyde dehydrogenase (aminoacetaldehyde, nad[c]) (AACGLYDH), EC 1.2.1.3
   Aminoacetaldehyde + H2O + NAD+ <=> Glycine + 2 H+ + NADH  (cytosol)
   Genes: SA21331_RS13485 or SA21331_RS14010

2. acetoin dehydrogenase (ACTD), EC 1.1.1.5
   (R)-Acetoin + NAD+ => Diacetyl + H+ + NADH  (cytosol)
   Genes: SA21331_RS12135

3. 2-Oxogluterate synthase (AKGS), EC 1.2.4.2, 1.8.1.4, 2.3.1.61
   CO2 + NADH + Succinyl-CoA => 2-Oxoglutarate + CoA + NAD+  (cytosol)
   Genes: SA21331_RS07935 or SA21331_RS07940

4. alcohol dehydrogenase (glycerol) (ALCD19), EC 1.1.1.1
   D-Glyceraldehyde + H+ + NADH <=> Glycerol + NAD+  (cytosol)
   Genes: SA21331_RS10480 or SA21331_RS12025

5. Dihydroxyacetone phosphotransferase (DHAPT), EC 2.7.1.121
   glycerone + Phosphoenolpyruvate => Dihydroxyacetone phosphate + Pyruvate  (cytosol)
   Genes: SA21331_RS10265 or SA21331_RS10265 or SA21331_RS10270 or SA21331_RS10275

6. D-Lactate Dehydrogenase (LDH_D), EC 1.1.1.28
   D-lactate + NAD+ <=> H+ + NADH + Pyruvate  (cytosol)
   Genes: SA21331_RS15730 or SA21331_RS15895

7. pyruvate formate lyase (PFL), EC 2.3.1.54
   CoA + Pyruvate => Acetyl-CoA + Formate  (cytosol)
   Genes: SA21331_RS11680 or SA21331_RS11675

8. acetaldehyde dehydrogenase (acetylating) (ACALD), EC 1.2.1.10
   Acetaldehyde + CoA + NAD+ <=> Acetyl-CoA + H+ + NADH  (cytosol)
   Genes: SA21331_RS12025

9. Acetyl-CoA:carbon-dioxide ligase (ADP-forming) (ACCOACL), EC 6.4.1.2
   Acetyl-CoA + Carboxybiotin-carboxyl-carrier protein => Holocarboxylase (biotin covalent bound to Lys residue of apoC) + Malonyl-CoA  (cytosol)
   Genes: SA21331_RS07305 and SA21331_RS07300

10. phosphotransacetylase (PTAr), EC 2.3.1.8
   Acetyl-CoA + phosphate <=> Acetyl phosphate + CoA  (cytosol)
   Genes: SA21331_RS09585

11. acetate kinase (ACKr), EC 2.7.2.1
   Acetate + ATP <=> Acetyl phosphate + ADP  (cytosol)
   Genes: SA21331_RS07355

12. acylphosphatase (2) (ACYP_2), EC 3.6.1.7
   Acetyl phosphate + H2O => Acetate + H+ + phosphate  (cytosol)
   Genes: SA21331_RS07980

13. pyruvate oxidase (POX), EC 1.2.2.2
   H2O + Pyruvate + Ubiquinone-8 => Acetate + CO2 + Ubiquinol-8  (cytosol)
   Genes: SA21331_RS15795 or SA21331_RS15795

14. pyruvate decarboxylase (PYRDC), EC 4.1.1.1
   H+ + Pyruvate => Acetaldehyde + CO2  (cytosol)
   Genes: SA21331_RS11825

15. Hydroxyacylglutathione Hydrolase (GLYOX), EC 3.1.2.6
   H2O + (R)-S-lactoylglutathionate(1-) => Reduced glutathione + H+ + D-lactate  (cytosol)
   Genes: SA21331_RS06595

16. D-Lactate dehydrogenase irreversible (D_LACD), EC 1.1.2.4, 1.1.2.5
   2 Ferricytochrome c + D-lactate => 2 Ferrocytochrome C + 2 H+ + Pyruvate  (cytosol)
   Genes: SA21331_RS15895 or SA21331_RS15730

17. D-lactate dehydrogenase (LDH_D2), EC 1.1.2.4
   D-lactate + Ubiquinone-8 => Pyruvate + Ubiquinol-8  (cytosol)
   Genes: SA21331_RS15895 or SA21331_RS15730

18. Lactaldehyde Dehydrogenase (LCADi), EC 1.2.1.22
   H2O + (S)-lactaldehyde + NAD+ => 2 H+ + L-lactate + NADH  (cytosol)
   Genes: SA21331_RS11930

19. L-Lactate dehydrogenase, irreversible (L_LACD)
   2 Ferricytochrome c + L-lactate => 2 Ferrocytochrome C + 2 H+ + Pyruvate  (cytosol)
   Genes: SA21331_RS16090 or SA21331_RS11600

20. L-Lactate dehydrogenase (ubiquinone) (L_LACD2), EC 1.1.2.3
   L-lactate + Ubiquinone-8 => Pyruvate + Ubiquinol-8  (cytosol)
   Genes: SA21331_RS11600 or SA21331_RS16090

21. L-Lactate dehydrogenase (menaquinone) (L_LACD3), EC 1.1.2.3
   L-lactate + Menaquinone 8 => Menaquinol 8 + Pyruvate  (cytosol)
   Genes: SA21331_RS11600 or SA21331_RS16090

22. Malic Enzyme (NADP) (ME2), EC 1.1.1.40
   L-malate + NADP+ => CO2 + NADPH + Pyruvate  (cytosol)
   Genes: SA21331_RS07310